D-Glutamine and D-glutamate metabolism in Gardnerella vaginalis ATCC 14018 = JCM 11026
Subsystem of 585528.15 (emmamglass/Gardnerella_Pangenome), a genome-scale metabolic model of Gardnerella vaginalis ATCC 14018 = JCM 11026. It holds 3 reactions and 4 genes.
The model file names no subsystems; reactions are grouped by the subsystem or pathway that their identifiers have in BiGG, VMH, KEGG or MetaCyc, so a group may be only a fragment of its pathway.
The model names genes by KEGG entries, such as gvg:HMPREF0421_20475. These are probably homologs, not this organism's own genes.

1. UDP-N-acetylmuramate:L-alanine ligase (ADP-forming), EC 6.3.2.8
   ATP + L-Alanine + UDP-MurNAc => UDP-N-acetylmuramoyl-L-alanine + ADP + Phosphate + H+  (cytosol)
   Genes: gvg:HMPREF0421_20475

2. UDP-N-acetylmuramoyl-L-alanine:D-glutamate ligase(ADP-forming), EC 6.3.2.9
   D-Glutamate + UDP-N-acetylmuramoyl-L-alanine + ATP => UDP-N-acetylmuramoyl-L-alanyl-D-glutamate + ADP + Phosphate + H+  (cytosol)
   Genes: teh:GKE56_06805 or gvg:HMPREF0421_20472

3. Glutamate Racemase, EC 5.1.1.3
   L-Glutamate <=> D-Glutamate  (cytosol)
   Genes: gvg:HMPREF0421_20490

Genes: gvg:HMPREF0421_20475, teh:GKE56_06805, gvg:HMPREF0421_20472, gvg:HMPREF0421_20490